# Liver carboxylesterase 1 (gene CES1, UniProt P23141, HMDBP00497, locus 16q22.2); also called ACAT, Acyl-coenzyme A:cholesterol acyltransferase, Brain carboxylesterase hBr1, Cocaine carboxylesterase, Egasyn, HMSE, Monocyte/macrophage serine esterase, REH, Retinyl ester hydrolase, Serine esterase 1, TGH, Triacylglycerol hydrolase, Carboxylesterase 1, Methylumbelliferyl-acetate deacetylase 1, CE-1, hCE-1 (part 26 of 28)

Organism: Homo sapiens

## Associated metabolites
TG(22:5(4Z,7Z,10Z,13Z,16Z)/22:6(4Z,7Z,10Z,13Z,16Z,19Z)/20:5(5Z,8Z,11Z,14Z,17Z)); TG(22:5(4Z,7Z,10Z,13Z,16Z)/22:6(4Z,7Z,10Z,13Z,16Z,19Z)/22:5(7Z,10Z,13Z,16Z,19Z)); TG(22:5(4Z,7Z,10Z,13Z,16Z)/22:6(4Z,7Z,10Z,13Z,16Z,19Z)/22:6(4Z,7Z,10Z,13Z,16Z,19Z)); TG(22:5(4Z,7Z,10Z,13Z,16Z)/22:6(4Z,7Z,10Z,13Z,16Z,19Z)/O-18:0); TG(22:5(4Z,7Z,10Z,13Z,16Z)/O-18:0/22:5(4Z,7Z,10Z,13Z,16Z)); TG(22:5(4Z,7Z,10Z,13Z,16Z)/O-18:0/18:3(9Z,12Z,15Z)); TG(22:5(4Z,7Z,10Z,13Z,16Z)/O-18:0/18:4(6Z,9Z,12Z,15Z)); TG(22:5(4Z,7Z,10Z,13Z,16Z)/O-18:0/20:4(8Z,11Z,14Z,17Z)); TG(22:5(4Z,7Z,10Z,13Z,16Z)/O-18:0/20:5(5Z,8Z,11Z,14Z,17Z)); TG(22:5(4Z,7Z,10Z,13Z,16Z)/O-18:0/22:5(7Z,10Z,13Z,16Z,19Z)); TG(22:5(4Z,7Z,10Z,13Z,16Z)/O-18:0/22:6(4Z,7Z,10Z,13Z,16Z,19Z)); TG(18:3(9Z,12Z,15Z)/14:0/18:4(6Z,9Z,12Z,15Z)); TG(18:3(9Z,12Z,15Z)/14:0/20:4(8Z,11Z,14Z,17Z)); TG(18:3(9Z,12Z,15Z)/14:0/20:5(5Z,8Z,11Z,14Z,17Z)); TG(18:3(9Z,12Z,15Z)/14:0/22:5(7Z,10Z,13Z,16Z,19Z)); TG(18:3(9Z,12Z,15Z)/14:0/O-18:0); TG(18:3(9Z,12Z,15Z)/15:0/18:3(9Z,12Z,15Z)); TG(18:3(9Z,12Z,15Z)/15:0/18:4(6Z,9Z,12Z,15Z)); TG(18:3(9Z,12Z,15Z)/15:0/20:4(8Z,11Z,14Z,17Z)); TG(18:3(9Z,12Z,15Z)/15:0/20:5(5Z,8Z,11Z,14Z,17Z)); TG(18:3(9Z,12Z,15Z)/15:0/22:5(7Z,10Z,13Z,16Z,19Z)); TG(18:3(9Z,12Z,15Z)/15:0/22:6(4Z,7Z,10Z,13Z,16Z,19Z)); TG(18:3(9Z,12Z,15Z)/15:0/O-18:0); TG(18:3(9Z,12Z,15Z)/16:0/18:4(6Z,9Z,12Z,15Z)); TG(18:3(9Z,12Z,15Z)/16:0/20:4(8Z,11Z,14Z,17Z)); TG(18:3(9Z,12Z,15Z)/16:0/20:5(5Z,8Z,11Z,14Z,17Z)); TG(18:3(9Z,12Z,15Z)/16:0/22:5(7Z,10Z,13Z,16Z,19Z)); TG(18:3(9Z,12Z,15Z)/16:0/O-18:0); TG(18:3(9Z,12Z,15Z)/18:0/18:4(6Z,9Z,12Z,15Z)); TG(18:3(9Z,12Z,15Z)/18:0/20:4(8Z,11Z,14Z,17Z)); TG(18:3(9Z,12Z,15Z)/18:0/20:5(5Z,8Z,11Z,14Z,17Z)); TG(18:3(9Z,12Z,15Z)/18:0/22:5(7Z,10Z,13Z,16Z,19Z)); TG(18:3(9Z,12Z,15Z)/18:0/22:6(4Z,7Z,10Z,13Z,16Z,19Z)); TG(18:3(9Z,12Z,15Z)/18:0/O-18:0); TG(18:3(9Z,12Z,15Z)/20:0/18:3(9Z,12Z,15Z)); TG(18:3(9Z,12Z,15Z)/20:0/18:4(6Z,9Z,12Z,15Z)); TG(18:3(9Z,12Z,15Z)/20:0/20:4(8Z,11Z,14Z,17Z)); TG(18:3(9Z,12Z,15Z)/20:0/20:5(5Z,8Z,11Z,14Z,17Z)); TG(18:3(9Z,12Z,15Z)/20:0/22:5(7Z,10Z,13Z,16Z,19Z)); TG(18:3(9Z,12Z,15Z)/20:0/22:6(4Z,7Z,10Z,13Z,16Z,19Z)); TG(18:3(9Z,12Z,15Z)/20:0/O-18:0); TG(18:3(9Z,12Z,15Z)/22:0/18:3(9Z,12Z,15Z)); TG(18:3(9Z,12Z,15Z)/22:0/18:4(6Z,9Z,12Z,15Z)); TG(18:3(9Z,12Z,15Z)/22:0/20:4(8Z,11Z,14Z,17Z)); TG(18:3(9Z,12Z,15Z)/22:0/20:5(5Z,8Z,11Z,14Z,17Z)); TG(18:3(9Z,12Z,15Z)/22:0/22:5(7Z,10Z,13Z,16Z,19Z)); TG(18:3(9Z,12Z,15Z)/22:0/22:6(4Z,7Z,10Z,13Z,16Z,19Z)); TG(18:3(9Z,12Z,15Z)/22:0/O-18:0); TG(18:3(9Z,12Z,15Z)/24:0/18:3(9Z,12Z,15Z)); TG(18:3(9Z,12Z,15Z)/24:0/18:4(6Z,9Z,12Z,15Z)); TG(18:3(9Z,12Z,15Z)/24:0/20:4(8Z,11Z,14Z,17Z)); TG(18:3(9Z,12Z,15Z)/24:0/20:5(5Z,8Z,11Z,14Z,17Z)); TG(18:3(9Z,12Z,15Z)/24:0/22:5(7Z,10Z,13Z,16Z,19Z)); TG(18:3(9Z,12Z,15Z)/24:0/22:6(4Z,7Z,10Z,13Z,16Z,19Z)); TG(18:3(9Z,12Z,15Z)/24:0/O-18:0); TG(18:3(9Z,12Z,15Z)/14:1(9Z)/18:3(9Z,12Z,15Z)); TG(18:3(9Z,12Z,15Z)/14:1(9Z)/18:4(6Z,9Z,12Z,15Z)); TG(18:3(9Z,12Z,15Z)/14:1(9Z)/20:4(8Z,11Z,14Z,17Z)); TG(18:3(9Z,12Z,15Z)/14:1(9Z)/20:5(5Z,8Z,11Z,14Z,17Z)); TG(18:3(9Z,12Z,15Z)/14:1(9Z)/22:5(7Z,10Z,13Z,16Z,19Z)); TG(18:3(9Z,12Z,15Z)/14:1(9Z)/22:6(4Z,7Z,10Z,13Z,16Z,19Z)); TG(18:3(9Z,12Z,15Z)/14:1(9Z)/O-18:0); TG(18:3(9Z,12Z,15Z)/16:1(9Z)/18:3(9Z,12Z,15Z)); TG(18:3(9Z,12Z,15Z)/16:1(9Z)/18:4(6Z,9Z,12Z,15Z)); TG(18:3(9Z,12Z,15Z)/16:1(9Z)/20:4(8Z,11Z,14Z,17Z)); TG(18:3(9Z,12Z,15Z)/16:1(9Z)/20:5(5Z,8Z,11Z,14Z,17Z)); TG(18:3(9Z,12Z,15Z)/16:1(9Z)/22:5(7Z,10Z,13Z,16Z,19Z)); TG(18:3(9Z,12Z,15Z)/16:1(9Z)/22:6(4Z,7Z,10Z,13Z,16Z,19Z)); TG(18:3(9Z,12Z,15Z)/16:1(9Z)/O-18:0); TG(18:3(9Z,12Z,15Z)/18:1(11Z)/18:4(6Z,9Z,12Z,15Z)); TG(18:3(9Z,12Z,15Z)/18:1(11Z)/20:4(8Z,11Z,14Z,17Z)); TG(18:3(9Z,12Z,15Z)/18:1(11Z)/20:5(5Z,8Z,11Z,14Z,17Z)); TG(18:3(9Z,12Z,15Z)/18:1(11Z)/22:5(7Z,10Z,13Z,16Z,19Z)); TG(18:3(9Z,12Z,15Z)/18:1(11Z)/22:6(4Z,7Z,10Z,13Z,16Z,19Z)); TG(18:3(9Z,12Z,15Z)/18:1(11Z)/O-18:0); TG(18:3(9Z,12Z,15Z)/18:1(9Z)/18:4(6Z,9Z,12Z,15Z)); TG(18:3(9Z,12Z,15Z)/18:1(9Z)/20:4(8Z,11Z,14Z,17Z)); TG(18:3(9Z,12Z,15Z)/18:1(9Z)/O-18:0); TG(18:3(9Z,12Z,15Z)/20:1(11Z)/18:3(9Z,12Z,15Z)); TG(18:3(9Z,12Z,15Z)/20:1(11Z)/18:4(6Z,9Z,12Z,15Z)); TG(18:3(9Z,12Z,15Z)/20:1(11Z)/20:4(8Z,11Z,14Z,17Z)); TG(18:3(9Z,12Z,15Z)/20:1(11Z)/20:5(5Z,8Z,11Z,14Z,17Z)); TG(18:3(9Z,12Z,15Z)/20:1(11Z)/22:5(7Z,10Z,13Z,16Z,19Z)); TG(18:3(9Z,12Z,15Z)/20:1(11Z)/22:6(4Z,7Z,10Z,13Z,16Z,19Z)); TG(18:3(9Z,12Z,15Z)/20:1(11Z)/O-18:0); TG(18:3(9Z,12Z,15Z)/20:3(5Z,8Z,11Z)/18:3(9Z,12Z,15Z)); TG(18:3(9Z,12Z,15Z)/20:3(5Z,8Z,11Z)/18:4(6Z,9Z,12Z,15Z)); TG(18:3(9Z,12Z,15Z)/20:3(5Z,8Z,11Z)/20:4(8Z,11Z,14Z,17Z)); TG(18:3(9Z,12Z,15Z)/20:3(5Z,8Z,11Z)/20:5(5Z,8Z,11Z,14Z,17Z)); TG(18:3(9Z,12Z,15Z)/20:3(5Z,8Z,11Z)/22:5(7Z,10Z,13Z,16Z,19Z)); TG(18:3(9Z,12Z,15Z)/20:3(5Z,8Z,11Z)/22:6(4Z,7Z,10Z,13Z,16Z,19Z)); TG(18:3(9Z,12Z,15Z)/20:3(5Z,8Z,11Z)/O-18:0); TG(18:3(9Z,12Z,15Z)/22:1(13Z)/18:3(9Z,12Z,15Z)); TG(18:3(9Z,12Z,15Z)/22:1(13Z)/18:4(6Z,9Z,12Z,15Z)); TG(18:3(9Z,12Z,15Z)/22:1(13Z)/20:4(8Z,11Z,14Z,17Z)); TG(18:3(9Z,12Z,15Z)/22:1(13Z)/20:5(5Z,8Z,11Z,14Z,17Z)); TG(18:3(9Z,12Z,15Z)/22:1(13Z)/22:5(7Z,10Z,13Z,16Z,19Z)); TG(18:3(9Z,12Z,15Z)/22:1(13Z)/22:6(4Z,7Z,10Z,13Z,16Z,19Z)); TG(18:3(9Z,12Z,15Z)/22:1(13Z)/O-18:0); TG(18:3(9Z,12Z,15Z)/24:1(15Z)/18:3(9Z,12Z,15Z)); TG(18:3(9Z,12Z,15Z)/24:1(15Z)/18:4(6Z,9Z,12Z,15Z)); TG(18:3(9Z,12Z,15Z)/24:1(15Z)/20:4(8Z,11Z,14Z,17Z)); TG(18:3(9Z,12Z,15Z)/24:1(15Z)/20:5(5Z,8Z,11Z,14Z,17Z)); TG(18:3(9Z,12Z,15Z)/24:1(15Z)/22:5(7Z,10Z,13Z,16Z,19Z)); TG(18:3(9Z,12Z,15Z)/24:1(15Z)/22:6(4Z,7Z,10Z,13Z,16Z,19Z)); TG(18:3(9Z,12Z,15Z)/24:1(15Z)/O-18:0); TG(18:3(9Z,12Z,15Z)/18:2(9Z,12Z)/18:4(6Z,9Z,12Z,15Z)); TG(18:3(9Z,12Z,15Z)/18:2(9Z,12Z)/20:4(8Z,11Z,14Z,17Z)); TG(18:3(9Z,12Z,15Z)/18:2(9Z,12Z)/O-18:0); TG(18:3(9Z,12Z,15Z)/18:3(6Z,9Z,12Z)/18:3(9Z,12Z,15Z)); TG(18:3(9Z,12Z,15Z)/18:3(6Z,9Z,12Z)/18:4(6Z,9Z,12Z,15Z)); TG(18:3(9Z,12Z,15Z)/18:3(6Z,9Z,12Z)/20:4(8Z,11Z,14Z,17Z)); TG(18:3(9Z,12Z,15Z)/18:3(6Z,9Z,12Z)/20:5(5Z,8Z,11Z,14Z,17Z)); TG(18:3(9Z,12Z,15Z)/18:3(6Z,9Z,12Z)/22:5(7Z,10Z,13Z,16Z,19Z)); TG(18:3(9Z,12Z,15Z)/18:3(6Z,9Z,12Z)/22:6(4Z,7Z,10Z,13Z,16Z,19Z)); TG(18:3(9Z,12Z,15Z)/18:3(6Z,9Z,12Z)/O-18:0); TG(18:3(9Z,12Z,15Z)/20:2n6/18:3(9Z,12Z,15Z)); TG(18:3(9Z,12Z,15Z)/20:2n6/18:4(6Z,9Z,12Z,15Z)); TG(18:3(9Z,12Z,15Z)/20:2n6/20:4(8Z,11Z,14Z,17Z)); TG(18:3(9Z,12Z,15Z)/20:2n6/20:5(5Z,8Z,11Z,14Z,17Z)); TG(18:3(9Z,12Z,15Z)/20:2n6/22:5(7Z,10Z,13Z,16Z,19Z)); TG(18:3(9Z,12Z,15Z)/20:2n6/22:6(4Z,7Z,10Z,13Z,16Z,19Z)); TG(18:3(9Z,12Z,15Z)/20:2n6/O-18:0); TG(18:3(9Z,12Z,15Z)/20:3n6/18:3(9Z,12Z,15Z)); TG(18:3(9Z,12Z,15Z)/20:3n6/18:4(6Z,9Z,12Z,15Z)); TG(18:3(9Z,12Z,15Z)/20:3n6/20:4(8Z,11Z,14Z,17Z)); TG(18:3(9Z,12Z,15Z)/20:3n6/20:5(5Z,8Z,11Z,14Z,17Z)); TG(18:3(9Z,12Z,15Z)/20:3n6/22:5(7Z,10Z,13Z,16Z,19Z)); TG(18:3(9Z,12Z,15Z)/20:3n6/22:6(4Z,7Z,10Z,13Z,16Z,19Z)); TG(18:3(9Z,12Z,15Z)/20:3n6/O-18:0); TG(18:3(9Z,12Z,15Z)/20:4(5Z,8Z,11Z,14Z)/18:4(6Z,9Z,12Z,15Z)); TG(18:3(9Z,12Z,15Z)/20:4(5Z,8Z,11Z,14Z)/20:4(8Z,11Z,14Z,17Z)); TG(18:3(9Z,12Z,15Z)/20:4(5Z,8Z,11Z,14Z)/O-18:0); TG(18:3(9Z,12Z,15Z)/22:2(13Z,16Z)/18:3(9Z,12Z,15Z)); TG(18:3(9Z,12Z,15Z)/22:2(13Z,16Z)/18:4(6Z,9Z,12Z,15Z)); TG(18:3(9Z,12Z,15Z)/22:2(13Z,16Z)/20:4(8Z,11Z,14Z,17Z)); TG(18:3(9Z,12Z,15Z)/22:2(13Z,16Z)/20:5(5Z,8Z,11Z,14Z,17Z)); TG(18:3(9Z,12Z,15Z)/22:2(13Z,16Z)/22:5(7Z,10Z,13Z,16Z,19Z)); TG(18:3(9Z,12Z,15Z)/22:2(13Z,16Z)/22:6(4Z,7Z,10Z,13Z,16Z,19Z)); TG(18:3(9Z,12Z,15Z)/22:2(13Z,16Z)/O-18:0); TG(18:3(9Z,12Z,15Z)/22:4(7Z,10Z,13Z,16Z)/18:3(9Z,12Z,15Z)); TG(18:3(9Z,12Z,15Z)/22:4(7Z,10Z,13Z,16Z)/18:4(6Z,9Z,12Z,15Z)); TG(18:3(9Z,12Z,15Z)/22:4(7Z,10Z,13Z,16Z)/20:4(8Z,11Z,14Z,17Z)); TG(18:3(9Z,12Z,15Z)/22:4(7Z,10Z,13Z,16Z)/20:5(5Z,8Z,11Z,14Z,17Z)); TG(18:3(9Z,12Z,15Z)/22:4(7Z,10Z,13Z,16Z)/22:5(7Z,10Z,13Z,16Z,19Z)); TG(18:3(9Z,12Z,15Z)/22:4(7Z,10Z,13Z,16Z)/22:6(4Z,7Z,10Z,13Z,16Z,19Z)); TG(18:3(9Z,12Z,15Z)/22:4(7Z,10Z,13Z,16Z)/O-18:0); TG(18:3(9Z,12Z,15Z)/22:5(4Z,7Z,10Z,13Z,16Z)/18:3(9Z,12Z,15Z)); TG(18:3(9Z,12Z,15Z)/22:5(4Z,7Z,10Z,13Z,16Z)/18:4(6Z,9Z,12Z,15Z)); TG(18:3(9Z,12Z,15Z)/22:5(4Z,7Z,10Z,13Z,16Z)/20:4(8Z,11Z,14Z,17Z)); TG(18:3(9Z,12Z,15Z)/22:5(4Z,7Z,10Z,13Z,16Z)/20:5(5Z,8Z,11Z,14Z,17Z)); TG(18:3(9Z,12Z,15Z)/22:5(4Z,7Z,10Z,13Z,16Z)/22:5(7Z,10Z,13Z,16Z,19Z)); TG(18:3(9Z,12Z,15Z)/22:5(4Z,7Z,10Z,13Z,16Z)/22:6(4Z,7Z,10Z,13Z,16Z,19Z)); TG(18:3(9Z,12Z,15Z)/22:5(4Z,7Z,10Z,13Z,16Z)/O-18:0); TG(18:3(9Z,12Z,15Z)/18:3(9Z,12Z,15Z)/18:3(9Z,12Z,15Z)); TG(18:3(9Z,12Z,15Z)/18:3(9Z,12Z,15Z)/18:4(6Z,9Z,12Z,15Z)); TG(18:3(9Z,12Z,15Z)/18:3(9Z,12Z,15Z)/20:4(8Z,11Z,14Z,17Z)); TG(18:3(9Z,12Z,15Z)/18:3(9Z,12Z,15Z)/20:5(5Z,8Z,11Z,14Z,17Z)); TG(18:3(9Z,12Z,15Z)/18:3(9Z,12Z,15Z)/O-18:0); TG(18:3(9Z,12Z,15Z)/18:4(6Z,9Z,12Z,15Z)/18:3(9Z,12Z,15Z)); TG(18:3(9Z,12Z,15Z)/18:4(6Z,9Z,12Z,15Z)/18:4(6Z,9Z,12Z,15Z)); TG(18:3(9Z,12Z,15Z)/18:4(6Z,9Z,12Z,15Z)/20:4(8Z,11Z,14Z,17Z)); TG(18:3(9Z,12Z,15Z)/18:4(6Z,9Z,12Z,15Z)/20:5(5Z,8Z,11Z,14Z,17Z)); TG(18:3(9Z,12Z,15Z)/18:4(6Z,9Z,12Z,15Z)/22:5(7Z,10Z,13Z,16Z,19Z)); TG(18:3(9Z,12Z,15Z)/18:4(6Z,9Z,12Z,15Z)/22:6(4Z,7Z,10Z,13Z,16Z,19Z)); TG(18:3(9Z,12Z,15Z)/18:4(6Z,9Z,12Z,15Z)/O-18:0); TG(18:3(9Z,12Z,15Z)/20:4(8Z,11Z,14Z,17Z)/18:3(9Z,12Z,15Z)); TG(18:3(9Z,12Z,15Z)/20:4(8Z,11Z,14Z,17Z)/18:4(6Z,9Z,12Z,15Z)); TG(18:3(9Z,12Z,15Z)/20:4(8Z,11Z,14Z,17Z)/20:4(8Z,11Z,14Z,17Z)); TG(18:3(9Z,12Z,15Z)/20:4(8Z,11Z,14Z,17Z)/20:5(5Z,8Z,11Z,14Z,17Z)); TG(18:3(9Z,12Z,15Z)/20:4(8Z,11Z,14Z,17Z)/22:5(7Z,10Z,13Z,16Z,19Z)); TG(18:3(9Z,12Z,15Z)/20:4(8Z,11Z,14Z,17Z)/22:6(4Z,7Z,10Z,13Z,16Z,19Z)); TG(18:3(9Z,12Z,15Z)/20:4(8Z,11Z,14Z,17Z)/O-18:0); TG(18:3(9Z,12Z,15Z)/20:5(5Z,8Z,11Z,14Z,17Z)/18:3(9Z,12Z,15Z)); TG(18:3(9Z,12Z,15Z)/20:5(5Z,8Z,11Z,14Z,17Z)/18:4(6Z,9Z,12Z,15Z)); TG(18:3(9Z,12Z,15Z)/20:5(5Z,8Z,11Z,14Z,17Z)/20:4(8Z,11Z,14Z,17Z)); TG(18:3(9Z,12Z,15Z)/20:5(5Z,8Z,11Z,14Z,17Z)/20:5(5Z,8Z,11Z,14Z,17Z)); TG(18:3(9Z,12Z,15Z)/20:5(5Z,8Z,11Z,14Z,17Z)/22:5(7Z,10Z,13Z,16Z,19Z)); TG(18:3(9Z,12Z,15Z)/20:5(5Z,8Z,11Z,14Z,17Z)/22:6(4Z,7Z,10Z,13Z,16Z,19Z)); TG(18:3(9Z,12Z,15Z)/20:5(5Z,8Z,11Z,14Z,17Z)/O-18:0); TG(18:3(9Z,12Z,15Z)/22:5(7Z,10Z,13Z,16Z,19Z)/18:3(9Z,12Z,15Z)); TG(18:3(9Z,12Z,15Z)/22:5(7Z,10Z,13Z,16Z,19Z)/18:4(6Z,9Z,12Z,15Z)); TG(18:3(9Z,12Z,15Z)/22:5(7Z,10Z,13Z,16Z,19Z)/20:4(8Z,11Z,14Z,17Z)); TG(18:3(9Z,12Z,15Z)/22:5(7Z,10Z,13Z,16Z,19Z)/20:5(5Z,8Z,11Z,14Z,17Z)); TG(18:3(9Z,12Z,15Z)/22:5(7Z,10Z,13Z,16Z,19Z)/22:5(7Z,10Z,13Z,16Z,19Z)); TG(18:3(9Z,12Z,15Z)/22:5(7Z,10Z,13Z,16Z,19Z)/22:6(4Z,7Z,10Z,13Z,16Z,19Z)); TG(18:3(9Z,12Z,15Z)/22:5(7Z,10Z,13Z,16Z,19Z)/O-18:0); TG(18:3(9Z,12Z,15Z)/22:6(4Z,7Z,10Z,13Z,16Z,19Z)/18:3(9Z,12Z,15Z)); TG(18:3(9Z,12Z,15Z)/22:6(4Z,7Z,10Z,13Z,16Z,19Z)/18:4(6Z,9Z,12Z,15Z)); TG(18:3(9Z,12Z,15Z)/22:6(4Z,7Z,10Z,13Z,16Z,19Z)/20:4(8Z,11Z,14Z,17Z)); TG(18:3(9Z,12Z,15Z)/22:6(4Z,7Z,10Z,13Z,16Z,19Z)/20:5(5Z,8Z,11Z,14Z,17Z)); TG(18:3(9Z,12Z,15Z)/22:6(4Z,7Z,10Z,13Z,16Z,19Z)/22:5(7Z,10Z,13Z,16Z,19Z)); TG(18:3(9Z,12Z,15Z)/22:6(4Z,7Z,10Z,13Z,16Z,19Z)/22:6(4Z,7Z,10Z,13Z,16Z,19Z)); TG(18:3(9Z,12Z,15Z)/22:6(4Z,7Z,10Z,13Z,16Z,19Z)/O-18:0); TG(18:3(9Z,12Z,15Z)/O-18:0/18:3(9Z,12Z,15Z)); TG(18:3(9Z,12Z,15Z)/O-18:0/18:4(6Z,9Z,12Z,15Z)); TG(18:3(9Z,12Z,15Z)/O-18:0/20:4(8Z,11Z,14Z,17Z)); TG(18:3(9Z,12Z,15Z)/O-18:0/20:5(5Z,8Z,11Z,14Z,17Z)); TG(18:3(9Z,12Z,15Z)/O-18:0/22:5(7Z,10Z,13Z,16Z,19Z)); TG(18:3(9Z,12Z,15Z)/O-18:0/22:6(4Z,7Z,10Z,13Z,16Z,19Z)); TG(18:4(6Z,9Z,12Z,15Z)/14:0/18:4(6Z,9Z,12Z,15Z)); TG(18:4(6Z,9Z,12Z,15Z)/14:0/20:4(8Z,11Z,14Z,17Z)); TG(18:4(6Z,9Z,12Z,15Z)/14:0/20:5(5Z,8Z,11Z,14Z,17Z)); TG(18:4(6Z,9Z,12Z,15Z)/14:0/22:5(7Z,10Z,13Z,16Z,19Z)); TG(18:4(6Z,9Z,12Z,15Z)/14:0/22:6(4Z,7Z,10Z,13Z,16Z,19Z)); TG(18:4(6Z,9Z,12Z,15Z)/14:0/O-18:0); TG(18:4(6Z,9Z,12Z,15Z)/15:0/18:4(6Z,9Z,12Z,15Z)); TG(18:4(6Z,9Z,12Z,15Z)/15:0/20:4(8Z,11Z,14Z,17Z)); TG(18:4(6Z,9Z,12Z,15Z)/15:0/20:5(5Z,8Z,11Z,14Z,17Z)); TG(18:4(6Z,9Z,12Z,15Z)/15:0/22:5(7Z,10Z,13Z,16Z,19Z)); TG(18:4(6Z,9Z,12Z,15Z)/15:0/22:6(4Z,7Z,10Z,13Z,16Z,19Z)); TG(18:4(6Z,9Z,12Z,15Z)/15:0/O-18:0); TG(18:4(6Z,9Z,12Z,15Z)/16:0/18:4(6Z,9Z,12Z,15Z)); TG(18:4(6Z,9Z,12Z,15Z)/16:0/20:4(8Z,11Z,14Z,17Z)); TG(18:4(6Z,9Z,12Z,15Z)/16:0/20:5(5Z,8Z,11Z,14Z,17Z)); TG(18:4(6Z,9Z,12Z,15Z)/16:0/22:5(7Z,10Z,13Z,16Z,19Z)); TG(18:4(6Z,9Z,12Z,15Z)/16:0/22:6(4Z,7Z,10Z,13Z,16Z,19Z)); TG(18:4(6Z,9Z,12Z,15Z)/16:0/O-18:0); TG(18:4(6Z,9Z,12Z,15Z)/18:0/18:4(6Z,9Z,12Z,15Z)); TG(18:4(6Z,9Z,12Z,15Z)/18:0/20:4(8Z,11Z,14Z,17Z)); TG(18:4(6Z,9Z,12Z,15Z)/18:0/20:5(5Z,8Z,11Z,14Z,17Z)); TG(18:4(6Z,9Z,12Z,15Z)/18:0/22:5(7Z,10Z,13Z,16Z,19Z)); TG(18:4(6Z,9Z,12Z,15Z)/18:0/22:6(4Z,7Z,10Z,13Z,16Z,19Z)); TG(18:4(6Z,9Z,12Z,15Z)/18:0/O-18:0); TG(18:4(6Z,9Z,12Z,15Z)/20:0/18:4(6Z,9Z,12Z,15Z)); TG(18:4(6Z,9Z,12Z,15Z)/20:0/20:4(8Z,11Z,14Z,17Z)); TG(18:4(6Z,9Z,12Z,15Z)/20:0/20:5(5Z,8Z,11Z,14Z,17Z)); TG(18:4(6Z,9Z,12Z,15Z)/20:0/22:5(7Z,10Z,13Z,16Z,19Z)); TG(18:4(6Z,9Z,12Z,15Z)/20:0/22:6(4Z,7Z,10Z,13Z,16Z,19Z)); TG(18:4(6Z,9Z,12Z,15Z)/20:0/O-18:0); TG(18:4(6Z,9Z,12Z,15Z)/22:0/18:4(6Z,9Z,12Z,15Z)); TG(18:4(6Z,9Z,12Z,15Z)/22:0/20:4(8Z,11Z,14Z,17Z)); TG(18:4(6Z,9Z,12Z,15Z)/22:0/20:5(5Z,8Z,11Z,14Z,17Z)); TG(18:4(6Z,9Z,12Z,15Z)/22:0/22:5(7Z,10Z,13Z,16Z,19Z)); TG(18:4(6Z,9Z,12Z,15Z)/22:0/22:6(4Z,7Z,10Z,13Z,16Z,19Z)); TG(18:4(6Z,9Z,12Z,15Z)/22:0/O-18:0); TG(18:4(6Z,9Z,12Z,15Z)/24:0/18:4(6Z,9Z,12Z,15Z)); TG(18:4(6Z,9Z,12Z,15Z)/24:0/20:4(8Z,11Z,14Z,17Z)); TG(18:4(6Z,9Z,12Z,15Z)/24:0/20:5(5Z,8Z,11Z,14Z,17Z)); TG(18:4(6Z,9Z,12Z,15Z)/24:0/22:5(7Z,10Z,13Z,16Z,19Z)); TG(18:4(6Z,9Z,12Z,15Z)/24:0/22:6(4Z,7Z,10Z,13Z,16Z,19Z)); TG(18:4(6Z,9Z,12Z,15Z)/24:0/O-18:0); TG(18:4(6Z,9Z,12Z,15Z)/14:1(9Z)/18:4(6Z,9Z,12Z,15Z)); TG(18:4(6Z,9Z,12Z,15Z)/14:1(9Z)/20:4(8Z,11Z,14Z,17Z)); TG(18:4(6Z,9Z,12Z,15Z)/14:1(9Z)/20:5(5Z,8Z,11Z,14Z,17Z)); TG(18:4(6Z,9Z,12Z,15Z)/14:1(9Z)/22:5(7Z,10Z,13Z,16Z,19Z)); TG(18:4(6Z,9Z,12Z,15Z)/14:1(9Z)/22:6(4Z,7Z,10Z,13Z,16Z,19Z)); TG(18:4(6Z,9Z,12Z,15Z)/14:1(9Z)/O-18:0); TG(18:4(6Z,9Z,12Z,15Z)/16:1(9Z)/18:4(6Z,9Z,12Z,15Z)); TG(18:4(6Z,9Z,12Z,15Z)/16:1(9Z)/20:4(8Z,11Z,14Z,17Z)); TG(18:4(6Z,9Z,12Z,15Z)/16:1(9Z)/20:5(5Z,8Z,11Z,14Z,17Z)); TG(18:4(6Z,9Z,12Z,15Z)/16:1(9Z)/22:5(7Z,10Z,13Z,16Z,19Z)); TG(18:4(6Z,9Z,12Z,15Z)/16:1(9Z)/22:6(4Z,7Z,10Z,13Z,16Z,19Z)); TG(18:4(6Z,9Z,12Z,15Z)/16:1(9Z)/O-18:0); TG(18:4(6Z,9Z,12Z,15Z)/18:1(11Z)/18:4(6Z,9Z,12Z,15Z)); TG(18:4(6Z,9Z,12Z,15Z)/18:1(11Z)/20:4(8Z,11Z,14Z,17Z)); TG(18:4(6Z,9Z,12Z,15Z)/18:1(11Z)/20:5(5Z,8Z,11Z,14Z,17Z)); TG(18:4(6Z,9Z,12Z,15Z)/18:1(11Z)/22:5(7Z,10Z,13Z,16Z,19Z)); TG(18:4(6Z,9Z,12Z,15Z)/18:1(11Z)/22:6(4Z,7Z,10Z,13Z,16Z,19Z)); TG(18:4(6Z,9Z,12Z,15Z)/18:1(11Z)/O-18:0); TG(18:4(6Z,9Z,12Z,15Z)/18:1(9Z)/18:4(6Z,9Z,12Z,15Z)); TG(18:4(6Z,9Z,12Z,15Z)/18:1(9Z)/20:4(8Z,11Z,14Z,17Z)); TG(18:4(6Z,9Z,12Z,15Z)/18:1(9Z)/20:5(5Z,8Z,11Z,14Z,17Z)); TG(18:4(6Z,9Z,12Z,15Z)/18:1(9Z)/22:5(7Z,10Z,13Z,16Z,19Z)); TG(18:4(6Z,9Z,12Z,15Z)/18:1(9Z)/22:6(4Z,7Z,10Z,13Z,16Z,19Z)); TG(18:4(6Z,9Z,12Z,15Z)/18:1(9Z)/O-18:0); TG(18:4(6Z,9Z,12Z,15Z)/20:1(11Z)/18:4(6Z,9Z,12Z,15Z)); TG(18:4(6Z,9Z,12Z,15Z)/20:1(11Z)/20:4(8Z,11Z,14Z,17Z)); TG(18:4(6Z,9Z,12Z,15Z)/20:1(11Z)/20:5(5Z,8Z,11Z,14Z,17Z)); TG(18:4(6Z,9Z,12Z,15Z)/20:1(11Z)/22:5(7Z,10Z,13Z,16Z,19Z)); TG(18:4(6Z,9Z,12Z,15Z)/20:1(11Z)/22:6(4Z,7Z,10Z,13Z,16Z,19Z)); TG(18:4(6Z,9Z,12Z,15Z)/20:1(11Z)/O-18:0); TG(18:4(6Z,9Z,12Z,15Z)/20:3(5Z,8Z,11Z)/18:4(6Z,9Z,12Z,15Z)); TG(18:4(6Z,9Z,12Z,15Z)/20:3(5Z,8Z,11Z)/20:4(8Z,11Z,14Z,17Z)); TG(18:4(6Z,9Z,12Z,15Z)/20:3(5Z,8Z,11Z)/20:5(5Z,8Z,11Z,14Z,17Z)); TG(18:4(6Z,9Z,12Z,15Z)/20:3(5Z,8Z,11Z)/22:5(7Z,10Z,13Z,16Z,19Z)); TG(18:4(6Z,9Z,12Z,15Z)/20:3(5Z,8Z,11Z)/22:6(4Z,7Z,10Z,13Z,16Z,19Z)); TG(18:4(6Z,9Z,12Z,15Z)/20:3(5Z,8Z,11Z)/O-18:0); TG(18:4(6Z,9Z,12Z,15Z)/22:1(13Z)/18:4(6Z,9Z,12Z,15Z)); TG(18:4(6Z,9Z,12Z,15Z)/22:1(13Z)/20:4(8Z,11Z,14Z,17Z)); TG(18:4(6Z,9Z,12Z,15Z)/22:1(13Z)/20:5(5Z,8Z,11Z,14Z,17Z)); TG(18:4(6Z,9Z,12Z,15Z)/22:1(13Z)/22:5(7Z,10Z,13Z,16Z,19Z)); TG(18:4(6Z,9Z,12Z,15Z)/22:1(13Z)/22:6(4Z,7Z,10Z,13Z,16Z,19Z)); TG(18:4(6Z,9Z,12Z,15Z)/22:1(13Z)/O-18:0); TG(18:4(6Z,9Z,12Z,15Z)/24:1(15Z)/18:4(6Z,9Z,12Z,15Z)); TG(18:4(6Z,9Z,12Z,15Z)/24:1(15Z)/20:4(8Z,11Z,14Z,17Z)); TG(18:4(6Z,9Z,12Z,15Z)/24:1(15Z)/20:5(5Z,8Z,11Z,14Z,17Z)); TG(18:4(6Z,9Z,12Z,15Z)/24:1(15Z)/22:5(7Z,10Z,13Z,16Z,19Z)); TG(18:4(6Z,9Z,12Z,15Z)/24:1(15Z)/22:6(4Z,7Z,10Z,13Z,16Z,19Z)); TG(18:4(6Z,9Z,12Z,15Z)/24:1(15Z)/O-18:0); TG(18:4(6Z,9Z,12Z,15Z)/18:2(9Z,12Z)/18:4(6Z,9Z,12Z,15Z)); TG(18:4(6Z,9Z,12Z,15Z)/18:2(9Z,12Z)/20:4(8Z,11Z,14Z,17Z)); TG(18:4(6Z,9Z,12Z,15Z)/18:2(9Z,12Z)/20:5(5Z,8Z,11Z,14Z,17Z)); TG(18:4(6Z,9Z,12Z,15Z)/18:2(9Z,12Z)/22:5(7Z,10Z,13Z,16Z,19Z)); TG(18:4(6Z,9Z,12Z,15Z)/18:2(9Z,12Z)/22:6(4Z,7Z,10Z,13Z,16Z,19Z)); TG(18:4(6Z,9Z,12Z,15Z)/18:2(9Z,12Z)/O-18:0); TG(18:4(6Z,9Z,12Z,15Z)/18:3(6Z,9Z,12Z)/18:4(6Z,9Z,12Z,15Z)); TG(18:4(6Z,9Z,12Z,15Z)/18:3(6Z,9Z,12Z)/20:4(8Z,11Z,14Z,17Z)); TG(18:4(6Z,9Z,12Z,15Z)/18:3(6Z,9Z,12Z)/20:5(5Z,8Z,11Z,14Z,17Z)); TG(18:4(6Z,9Z,12Z,15Z)/18:3(6Z,9Z,12Z)/22:5(7Z,10Z,13Z,16Z,19Z)); TG(18:4(6Z,9Z,12Z,15Z)/18:3(6Z,9Z,12Z)/22:6(4Z,7Z,10Z,13Z,16Z,19Z)); TG(18:4(6Z,9Z,12Z,15Z)/18:3(6Z,9Z,12Z)/O-18:0); TG(18:4(6Z,9Z,12Z,15Z)/20:2n6/18:4(6Z,9Z,12Z,15Z)); TG(18:4(6Z,9Z,12Z,15Z)/20:2n6/20:4(8Z,11Z,14Z,17Z)); TG(18:4(6Z,9Z,12Z,15Z)/20:2n6/20:5(5Z,8Z,11Z,14Z,17Z)); TG(18:4(6Z,9Z,12Z,15Z)/20:2n6/22:5(7Z,10Z,13Z,16Z,19Z)); TG(18:4(6Z,9Z,12Z,15Z)/20:2n6/22:6(4Z,7Z,10Z,13Z,16Z,19Z)); TG(18:4(6Z,9Z,12Z,15Z)/20:2n6/O-18:0); TG(18:4(6Z,9Z,12Z,15Z)/20:3n6/18:4(6Z,9Z,12Z,15Z)); TG(18:4(6Z,9Z,12Z,15Z)/20:3n6/20:4(8Z,11Z,14Z,17Z)); TG(18:4(6Z,9Z,12Z,15Z)/20:3n6/20:5(5Z,8Z,11Z,14Z,17Z)); TG(18:4(6Z,9Z,12Z,15Z)/20:3n6/22:5(7Z,10Z,13Z,16Z,19Z)); TG(18:4(6Z,9Z,12Z,15Z)/20:3n6/22:6(4Z,7Z,10Z,13Z,16Z,19Z)); TG(18:4(6Z,9Z,12Z,15Z)/20:3n6/O-18:0); TG(18:4(6Z,9Z,12Z,15Z)/20:4(5Z,8Z,11Z,14Z)/18:4(6Z,9Z,12Z,15Z)); TG(18:4(6Z,9Z,12Z,15Z)/20:4(5Z,8Z,11Z,14Z)/20:4(8Z,11Z,14Z,17Z)); TG(18:4(6Z,9Z,12Z,15Z)/20:4(5Z,8Z,11Z,14Z)/20:5(5Z,8Z,11Z,14Z,17Z)); TG(18:4(6Z,9Z,12Z,15Z)/20:4(5Z,8Z,11Z,14Z)/22:5(7Z,10Z,13Z,16Z,19Z)); TG(18:4(6Z,9Z,12Z,15Z)/20:4(5Z,8Z,11Z,14Z)/22:6(4Z,7Z,10Z,13Z,16Z,19Z)); TG(18:4(6Z,9Z,12Z,15Z)/20:4(5Z,8Z,11Z,14Z)/O-18:0); TG(18:4(6Z,9Z,12Z,15Z)/22:2(13Z,16Z)/18:4(6Z,9Z,12Z,15Z)); TG(18:4(6Z,9Z,12Z,15Z)/22:2(13Z,16Z)/20:4(8Z,11Z,14Z,17Z)); TG(18:4(6Z,9Z,12Z,15Z)/22:2(13Z,16Z)/20:5(5Z,8Z,11Z,14Z,17Z)); TG(18:4(6Z,9Z,12Z,15Z)/22:2(13Z,16Z)/22:5(7Z,10Z,13Z,16Z,19Z)); TG(18:4(6Z,9Z,12Z,15Z)/22:2(13Z,16Z)/22:6(4Z,7Z,10Z,13Z,16Z,19Z)); TG(18:4(6Z,9Z,12Z,15Z)/22:2(13Z,16Z)/O-18:0); TG(18:4(6Z,9Z,12Z,15Z)/22:4(7Z,10Z,13Z,16Z)/18:4(6Z,9Z,12Z,15Z)); TG(18:4(6Z,9Z,12Z,15Z)/22:4(7Z,10Z,13Z,16Z)/20:4(8Z,11Z,14Z,17Z)); TG(18:4(6Z,9Z,12Z,15Z)/22:4(7Z,10Z,13Z,16Z)/20:5(5Z,8Z,11Z,14Z,17Z)); TG(18:4(6Z,9Z,12Z,15Z)/22:4(7Z,10Z,13Z,16Z)/22:5(7Z,10Z,13Z,16Z,19Z)); TG(18:4(6Z,9Z,12Z,15Z)/22:4(7Z,10Z,13Z,16Z)/22:6(4Z,7Z,10Z,13Z,16Z,19Z)); TG(18:4(6Z,9Z,12Z,15Z)/22:4(7Z,10Z,13Z,16Z)/O-18:0); TG(18:4(6Z,9Z,12Z,15Z)/22:5(4Z,7Z,10Z,13Z,16Z)/18:4(6Z,9Z,12Z,15Z)); TG(18:4(6Z,9Z,12Z,15Z)/22:5(4Z,7Z,10Z,13Z,16Z)/20:4(8Z,11Z,14Z,17Z)); TG(18:4(6Z,9Z,12Z,15Z)/22:5(4Z,7Z,10Z,13Z,16Z)/20:5(5Z,8Z,11Z,14Z,17Z)); TG(18:4(6Z,9Z,12Z,15Z)/22:5(4Z,7Z,10Z,13Z,16Z)/22:5(7Z,10Z,13Z,16Z,19Z)); TG(18:4(6Z,9Z,12Z,15Z)/22:5(4Z,7Z,10Z,13Z,16Z)/22:6(4Z,7Z,10Z,13Z,16Z,19Z)); TG(18:4(6Z,9Z,12Z,15Z)/22:5(4Z,7Z,10Z,13Z,16Z)/O-18:0); TG(18:4(6Z,9Z,12Z,15Z)/18:3(9Z,12Z,15Z)/18:4(6Z,9Z,12Z,15Z)); TG(18:4(6Z,9Z,12Z,15Z)/18:3(9Z,12Z,15Z)/20:4(8Z,11Z,14Z,17Z)); TG(18:4(6Z,9Z,12Z,15Z)/18:3(9Z,12Z,15Z)/20:5(5Z,8Z,11Z,14Z,17Z)); TG(18:4(6Z,9Z,12Z,15Z)/18:3(9Z,12Z,15Z)/22:5(7Z,10Z,13Z,16Z,19Z)); TG(18:4(6Z,9Z,12Z,15Z)/18:3(9Z,12Z,15Z)/22:6(4Z,7Z,10Z,13Z,16Z,19Z)); TG(18:4(6Z,9Z,12Z,15Z)/18:3(9Z,12Z,15Z)/O-18:0); TG(18:4(6Z,9Z,12Z,15Z)/18:4(6Z,9Z,12Z,15Z)/18:4(6Z,9Z,12Z,15Z)); TG(18:4(6Z,9Z,12Z,15Z)/18:4(6Z,9Z,12Z,15Z)/20:4(8Z,11Z,14Z,17Z)); TG(18:4(6Z,9Z,12Z,15Z)/18:4(6Z,9Z,12Z,15Z)/20:5(5Z,8Z,11Z,14Z,17Z)); TG(18:4(6Z,9Z,12Z,15Z)/18:4(6Z,9Z,12Z,15Z)/22:5(7Z,10Z,13Z,16Z,19Z)); TG(18:4(6Z,9Z,12Z,15Z)/18:4(6Z,9Z,12Z,15Z)/22:6(4Z,7Z,10Z,13Z,16Z,19Z)); TG(18:4(6Z,9Z,12Z,15Z)/18:4(6Z,9Z,12Z,15Z)/O-18:0); TG(18:4(6Z,9Z,12Z,15Z)/20:4(8Z,11Z,14Z,17Z)/18:4(6Z,9Z,12Z,15Z)); TG(18:4(6Z,9Z,12Z,15Z)/20:4(8Z,11Z,14Z,17Z)/20:4(8Z,11Z,14Z,17Z)); TG(18:4(6Z,9Z,12Z,15Z)/20:4(8Z,11Z,14Z,17Z)/20:5(5Z,8Z,11Z,14Z,17Z)); TG(18:4(6Z,9Z,12Z,15Z)/20:4(8Z,11Z,14Z,17Z)/22:5(7Z,10Z,13Z,16Z,19Z)); TG(18:4(6Z,9Z,12Z,15Z)/20:4(8Z,11Z,14Z,17Z)/22:6(4Z,7Z,10Z,13Z,16Z,19Z)); TG(18:4(6Z,9Z,12Z,15Z)/20:4(8Z,11Z,14Z,17Z)/O-18:0); TG(18:4(6Z,9Z,12Z,15Z)/20:5(5Z,8Z,11Z,14Z,17Z)/18:4(6Z,9Z,12Z,15Z)); TG(18:4(6Z,9Z,12Z,15Z)/20:5(5Z,8Z,11Z,14Z,17Z)/20:4(8Z,11Z,14Z,17Z)); TG(18:4(6Z,9Z,12Z,15Z)/20:5(5Z,8Z,11Z,14Z,17Z)/20:5(5Z,8Z,11Z,14Z,17Z)); TG(18:4(6Z,9Z,12Z,15Z)/20:5(5Z,8Z,11Z,14Z,17Z)/22:5(7Z,10Z,13Z,16Z,19Z)); TG(18:4(6Z,9Z,12Z,15Z)/20:5(5Z,8Z,11Z,14Z,17Z)/22:6(4Z,7Z,10Z,13Z,16Z,19Z)); TG(18:4(6Z,9Z,12Z,15Z)/20:5(5Z,8Z,11Z,14Z,17Z)/O-18:0); TG(18:4(6Z,9Z,12Z,15Z)/22:5(7Z,10Z,13Z,16Z,19Z)/18:4(6Z,9Z,12Z,15Z)); TG(18:4(6Z,9Z,12Z,15Z)/22:5(7Z,10Z,13Z,16Z,19Z)/20:4(8Z,11Z,14Z,17Z)); TG(18:4(6Z,9Z,12Z,15Z)/22:5(7Z,10Z,13Z,16Z,19Z)/20:5(5Z,8Z,11Z,14Z,17Z)); TG(18:4(6Z,9Z,12Z,15Z)/22:5(7Z,10Z,13Z,16Z,19Z)/22:5(7Z,10Z,13Z,16Z,19Z)); TG(18:4(6Z,9Z,12Z,15Z)/22:5(7Z,10Z,13Z,16Z,19Z)/22:6(4Z,7Z,10Z,13Z,16Z,19Z)); TG(18:4(6Z,9Z,12Z,15Z)/22:5(7Z,10Z,13Z,16Z,19Z)/O-18:0); TG(18:4(6Z,9Z,12Z,15Z)/22:6(4Z,7Z,10Z,13Z,16Z,19Z)/18:4(6Z,9Z,12Z,15Z)); TG(18:4(6Z,9Z,12Z,15Z)/22:6(4Z,7Z,10Z,13Z,16Z,19Z)/20:4(8Z,11Z,14Z,17Z)); TG(18:4(6Z,9Z,12Z,15Z)/22:6(4Z,7Z,10Z,13Z,16Z,19Z)/20:5(5Z,8Z,11Z,14Z,17Z)); TG(18:4(6Z,9Z,12Z,15Z)/22:6(4Z,7Z,10Z,13Z,16Z,19Z)/22:5(7Z,10Z,13Z,16Z,19Z)); TG(18:4(6Z,9Z,12Z,15Z)/22:6(4Z,7Z,10Z,13Z,16Z,19Z)/22:6(4Z,7Z,10Z,13Z,16Z,19Z)); TG(18:4(6Z,9Z,12Z,15Z)/22:6(4Z,7Z,10Z,13Z,16Z,19Z)/O-18:0); TG(18:4(6Z,9Z,12Z,15Z)/O-18:0/18:4(6Z,9Z,12Z,15Z)); TG(18:4(6Z,9Z,12Z,15Z)/O-18:0/20:4(8Z,11Z,14Z,17Z)); TG(18:4(6Z,9Z,12Z,15Z)/O-18:0/20:5(5Z,8Z,11Z,14Z,17Z)); TG(18:4(6Z,9Z,12Z,15Z)/O-18:0/22:5(7Z,10Z,13Z,16Z,19Z)); TG(18:4(6Z,9Z,12Z,15Z)/O-18:0/22:6(4Z,7Z,10Z,13Z,16Z,19Z)); TG(20:4(8Z,11Z,14Z,17Z)/14:0/20:4(8Z,11Z,14Z,17Z)); TG(20:4(8Z,11Z,14Z,17Z)/14:0/20:5(5Z,8Z,11Z,14Z,17Z)); TG(20:4(8Z,11Z,14Z,17Z)/14:0/22:5(7Z,10Z,13Z,16Z,19Z)); TG(20:4(8Z,11Z,14Z,17Z)/14:0/22:6(4Z,7Z,10Z,13Z,16Z,19Z)); TG(20:4(8Z,11Z,14Z,17Z)/14:0/O-18:0); TG(20:4(8Z,11Z,14Z,17Z)/15:0/20:4(8Z,11Z,14Z,17Z)); TG(20:4(8Z,11Z,14Z,17Z)/15:0/20:5(5Z,8Z,11Z,14Z,17Z)); TG(20:4(8Z,11Z,14Z,17Z)/15:0/22:5(7Z,10Z,13Z,16Z,19Z)); TG(20:4(8Z,11Z,14Z,17Z)/15:0/22:6(4Z,7Z,10Z,13Z,16Z,19Z)); TG(20:4(8Z,11Z,14Z,17Z)/15:0/O-18:0); TG(20:4(8Z,11Z,14Z,17Z)/16:0/20:4(8Z,11Z,14Z,17Z)); TG(20:4(8Z,11Z,14Z,17Z)/16:0/20:5(5Z,8Z,11Z,14Z,17Z)); TG(20:4(8Z,11Z,14Z,17Z)/16:0/22:5(7Z,10Z,13Z,16Z,19Z)); TG(20:4(8Z,11Z,14Z,17Z)/16:0/22:6(4Z,7Z,10Z,13Z,16Z,19Z)); TG(20:4(8Z,11Z,14Z,17Z)/16:0/O-18:0); TG(20:4(8Z,11Z,14Z,17Z)/18:0/20:4(8Z,11Z,14Z,17Z)); TG(20:4(8Z,11Z,14Z,17Z)/18:0/20:5(5Z,8Z,11Z,14Z,17Z)); TG(20:4(8Z,11Z,14Z,17Z)/18:0/22:5(7Z,10Z,13Z,16Z,19Z)); TG(20:4(8Z,11Z,14Z,17Z)/18:0/22:6(4Z,7Z,10Z,13Z,16Z,19Z)); TG(20:4(8Z,11Z,14Z,17Z)/18:0/O-18:0); TG(20:4(8Z,11Z,14Z,17Z)/20:0/20:4(8Z,11Z,14Z,17Z))